# Glycerolipid metabolism - Streptococcus pneumoniae G54 (serotype 19F)
KEGG pathway spx00561
Organism: Streptococcus pneumoniae G54 (serotype 19F) (Prokaryotes > Bacteria > Bacilli > Streptococcus)
Genes are placed on KEGG's reference pathway by orthology. The organism may not use every step.
Class: Metabolism > Lipid metabolism

Reactions:
1-Acyl-sn-glycerol 3-phosphate => Phosphatidate. Phosphatidate + CoA <=> 1-Acyl-sn-glycerol 3-phosphate + Acyl-CoA (R02241, EC 2.3.1.51). Catalysed by 1-acyl-sn-glycerol-3-phosphate acyltransferase: SPG_1536.
Glycerol => sn-Glycerol 3-phosphate. ATP + Glycerol <=> ADP + sn-Glycerol 3-phosphate (R00847, EC 2.7.1.30). Catalysed by glycerol kinase: glpK (SPG_2127).
Acyl phosphate + sn-Glycerol 3-phosphate => 1-Acyl-sn-glycerol 3-phosphate. Acyl phosphate + sn-Glycerol 3-phosphate <=> 1-Acyl-sn-glycerol 3-phosphate + Orthophosphate (R12241, EC 2.3.1.275). Catalysed by acyl phosphate:glycerol-3-phosphate acyltransferase: SPG_0772.
Digalactosyl-diacylglycerol => 1,2-Diacyl-3-beta-D-galactosyl-sn-glycerol. Digalactosyl-diacylglycerol + H2O <=> 1,2-Diacyl-3-beta-D-galactosyl-sn-glycerol + D-Galactose (R04470, EC 3.2.1.22). Catalysed by alpha-galactosidase: SPG_1785, SPG_2102.
1,2-Diacyl-sn-glycerol => 1,2-Diacyl-3-alpha-D-glucosyl-sn-glycerol. UDP-glucose + 1,2-Diacyl-sn-glycerol <=> UDP + 1,2-Diacyl-3-alpha-D-glucosyl-sn-glycerol (R10850, EC 2.4.1.337). Catalysed by 1,2-diacylglycerol 3-alpha-glucosyltransferase: SPG_0997.
Glycerol <=> Glycerone. Glycerol + NAD+ <=> Glycerone + NADH + H+ (R01034, EC 1.1.1.6). Catalysed by glycerol dehydrogenase: SPG_0240.
Glycerone => Glycerone phosphate. Phosphoenolpyruvate + Glycerone <=> Pyruvate + Glycerone phosphate (R01012, EC 2.7.1.121). Catalysed by phosphoenolpyruvate---glycerone phosphotransferase subunit DhaM: SPG_1072.
D-Glycerate => 2-Phospho-D-glycerate. D-Glycerate + ATP <=> 2-Phospho-D-glycerate + ADP (R08572, EC 2.7.1.165). Catalysed by glycerate 2-kinase: SPG_1046.
Acyl-[acyl-carrier protein] => Acyl phosphate. Acyl-[acyl-carrier protein] + Orthophosphate <=> Acyl phosphate + Acyl-carrier protein (R12240, EC 2.3.1.274). Catalysed by phosphate acyltransferase: SPG_0043.
